Lactobacillus delbrueckii subsp. lactis DSM 20072 strain DSM 20072 (Tjmoutinho/Lactobacillus): Phenylalanine, tyrosine and tryptophan biosynthesis
Organism: Lactobacillus delbrueckii subsp. lactis DSM 20072
3 reactions and 8 genes.
The model file names no subsystems; reactions are grouped by the subsystem or pathway that their identifiers have in BiGG, VMH, KEGG or MetaCyc, so a group may be only a fragment of its pathway.

1. ATP:shikimate 3-phosphotransferase, EC 2.7.1.71
   ATP + Shikimate <=> ADP + H+ + 3-phosphoshikimate  (cytosol)
   Genes: 888027_._7_._peg_._2529 or 888027_._7_._peg_._2569 or 888027_._7_._peg_._2607 or 888027_._7_._peg_._2643

2. Shikimate:NADP+ 3-oxidoreductase, EC 1.1.1.25, 1.1.1.282
   NADP + Shikimate <=> NADPH + H+ + 3-Dehydroshikimate  (cytosol)
   Genes: 888027_._7_._peg_._2054 or 888027_._7_._peg_._2056 or 888027_._7_._peg_._2062

3. 3-Dehydroquinate hydro-lyase, EC 4.2.1.10
   5-Dehydroquinate => H2O + 3-Dehydroshikimate  (cytosol)
   Genes: 888027_._7_._peg_._2061